CDP-diacylglycerol biosynthesis III in Isoalcanivorax pacificus
Subsystem of Alcanivorax-pacificus (paromita98/RECONSTRUCTION-OF-GENOME-SCALE-METABOLIC-MODEL), a genome-scale metabolic model of Isoalcanivorax pacificus. It holds 34 reactions and 2 genes.

- H+ + NADH + Glycerone-phosphate -> NAD + Glycerol-3-phosphate in the cytosol. sn-Glycerol-3-phosphate:NAD+ 2-oxidoreductase (EC 1.1.1.8), encoded by NZ_CP004387_1_1795828_1796835. KEGG R00842; MetaNetX MNXR99876.
- H+ + NADPH + Glycerone-phosphate -> NADP + Glycerol-3-phosphate in the cytosol. sn-Glycerol-3-phosphate:NADP+ 2-oxidoreductase (EC 1.1.1.94), encoded by NZ_CP004387_1_1795828_1796835. KEGG R00844; MetaNetX MNXR99877.
- Acyl-CoA + 2-Acyl-sn-glycerol 3-phosphate -> H+ + CoA + 1,2-diacyl-sn-glycerol 3-phosphate in the cytosol. Acyl-CoA:2-acyl-sn-glycerol-3-phosphate O-acyltransferase (EC 2.3.1.51), encoded by NZ_CP004387_1_8417_7716. KEGG R02242; MetaNetX MNXR107401.
- CTP + 1,2-diacyl-sn-glycerol 3-phosphate <-> PPi + H+ + CDP-diacylglycerol in the cytosol. CTP:phosphatidate cytidyltransferase (EC 2.7.7.41), no gene assigned. KEGG R01799; MetaNetX MNXR107177.
- H+ + Dodecanoyl-ACP + 1-dodecanoyl-sn-glycerol 3-phosphate -> ACP + 1,2-didodecanoyl-sn-glycerol 3-phosphate in the cytosol. 1-tetradecanoyl-sn-glycerol 3-phosphate O-acyltransferase (n-C12:0) (EC 2.3.1.51), encoded by NZ_CP004387_1_8417_7716.
- H+ + Myristoyl-ACP + 1-tetradecanoyl-sn-glycerol 3-phosphate <-> ACP + 1,2-ditetradecanoyl-sn-glycerol 3-phosphate in the cytosol. 1-tetradecanoyl-sn-glycerol 3-phosphate O-acyltransferase (n-C14:0) (EC 2.3.1.51), encoded by NZ_CP004387_1_8417_7716. MetaNetX MNXR120588.
- CTP + 1,2-ditetradecanoyl-sn-glycerol 3-phosphate -> PPi + H+ + CDP-1,2-ditetradecanoylglycerol in the cytosol. CDP-diacylglycerol synthetase (n-C14:0) (EC 2.7.7.41), no gene assigned.
- CTP + 1,2-didodecanoyl-sn-glycerol 3-phosphate -> PPi + H+ + CDP-1,2-didodecanoylglycerol in the cytosol. CDP-diacylglycerol synthetase (n-C12:0) (EC 2.7.7.41), no gene assigned.
- Tetradecenoyl-ACP + 1-tetradec-7-enoyl-sn-glycerol 3-phosphate -> ACP + 1,2-ditetradec-7-enoyl-sn-glycerol 3-phosphate in the cytosol. 1-tetradec-7-enoyl-sn-glycerol 3-phosphate O-acyltransferase (n-C14:1) (EC 2.3.1.51), encoded by NZ_CP004387_1_8417_7716.
- CTP + 1,2-ditetradec-7-enoyl-sn-glycerol 3-phosphate -> PPi + H+ + CDP-1,2-ditetradec-7-enoylglycerol in the cytosol. CDP-diacylglycerol synthetase (n-C14:1) (EC 2.7.7.41), no gene assigned.
- Palmitoyl-ACP + 1-hexadecanoyl-sn-glycerol 3-phosphate -> ACP + 1,2-dihexadecanoyl-sn-glycerol 3-phosphate in the cytosol. 1-hexadecanoyl-sn-glycerol 3-phosphate O-acyltransferase (n-C16:0) (EC 2.3.1.51), encoded by NZ_CP004387_1_8417_7716.
- CTP + 1,2-dihexadecanoyl-sn-glycerol 3-phosphate -> PPi + H+ + CDP-1,2-dihexadecanoylglycerol in the cytosol. CDP-diacylglycerol synthetase (n-C16:0) (EC 2.7.7.41), no gene assigned.
- Hexadecenoyl-ACP + 1-hexadec-9-enoyl-sn-glycerol 3-phosphate -> ACP + 1,2-dihexadec-9-enoyl-sn-glycerol 3-phosphate in the cytosol. 1-hexadec-7-enoyl-sn-glycerol 3-phosphate O-acyltransferase (n-C16:1) (EC 2.3.1.51), encoded by NZ_CP004387_1_8417_7716.
- CTP + 1,2-dihexadec-9-enoyl-sn-glycerol 3-phosphate -> PPi + H+ + CDP-1,2-dihexadec-9-enoylglycerol in the cytosol. CDP-diacylglycerol synthetase (n-C16:1) (EC 2.7.7.41), no gene assigned.
- H+ + Octadecanoyl-ACP + 1-octadecanoyl-sn-glycerol 3-phosphate -> ACP + 1,2-dioctadecanoyl-sn-glycerol 3-phosphate in the cytosol. 1-octadecanoyl-sn-glycerol 3-phosphate O-acyltransferase (n-C18:0) (EC 2.3.1.51), encoded by NZ_CP004387_1_8417_7716.
- CTP + 1,2-dioctadecanoyl-sn-glycerol 3-phosphate -> PPi + H+ + CDP-1,2-dioctadecanoylglycerol in the cytosol. CDP-diacylglycerol synthetase (n-C18:0) (EC 2.7.7.41), no gene assigned.
- Octadecenoyl-ACP + 1-octadec-11-enoyl-sn-glycerol 3-phosphate -> ACP + 1,2-dioctadec-11-enoyl-sn-glycerol 3-phosphate in the cytosol. 1-octadec-7-enoyl-sn-glycerol 3-phosphate O-acyltransferase (n-C18:1) (EC 2.3.1.51), encoded by NZ_CP004387_1_8417_7716.
- CTP + 1,2-dioctadec-11-enoyl-sn-glycerol 3-phosphate -> PPi + H+ + CDP-1,2-dioctadec-11-enoylglycerol in the cytosol. CDP-diacylglycerol synthetase (n-C18:1) (EC 2.7.7.41), no gene assigned.
- Palmitoyl-CoA + 1-hexadecanoyl-sn-glycerol 3-phosphate -> CoA + 1,2-dihexadecanoyl-sn-glycerol 3-phosphate in the cytosol. palmitoyl-1-acylglycerol-3-phosphate O-acyltransferase (EC 2.3.1.51), encoded by NZ_CP004387_1_8417_7716.
- H+ + Myristoyl-CoA + 1-tetradecanoyl-sn-glycerol 3-phosphate -> CoA + 1,2-ditetradecanoyl-sn-glycerol 3-phosphate in the cytosol. myristoyl-1-acylglycerol-3-phosphate O-acyltransferase (EC 2.3.1.51), encoded by NZ_CP004387_1_8417_7716. MetaNetX MNXR120587.
- H+ + strcoa + 1-octadecanoyl-sn-glycerol 3-phosphate -> CoA + 1,2-dioctadecanoyl-sn-glycerol 3-phosphate in the cytosol. stearoyl-1-acylglycerol-3-phosphate O-acyltransferase (EC 2.3.1.51), encoded by NZ_CP004387_1_8417_7716.
- fa11coa + 1-isoheptadecanoyl-sn-glycerol 3-phosphate -> H+ + CoA + 1,2-diisoheptadecanoyl-sn-glycerol 3-phosphate in the cytosol. isoheptadecanoyl-1-acylglycerol-3-phosphate O-acyltransferase (EC 2.3.1.51), encoded by NZ_CP004387_1_8417_7716.
- CTP + 1,2-diisoheptadecanoyl-sn-glycerol 3-phosphate <-> PPi + H+ + CDP-1,2-diisoheptadecanoylglycerol in the cytosol. isoheptadecanoyl-phosphatidate cytidylyltransferase (EC 2.7.7.41), no gene assigned.
- fa12coa + 1-anteisoheptadecanoyl-sn-glycerol 3-phosphate -> H+ + CoA + 1,2-dianteisoheptadecanoyl-sn-glycerol 3-phosphate in the cytosol. anteisoheptadecanoyl-1-acylglycerol-3-phosphate O-acyltransferase (EC 2.3.1.51), encoded by NZ_CP004387_1_8417_7716.
- CTP + 1,2-dianteisoheptadecanoyl-sn-glycerol 3-phosphate <-> PPi + H+ + CDP-1,2-dianteisoheptadecanoylglycerol in the cytosol. anteisoheptadecanoyl-phosphatidate cytidylyltransferase (EC 2.7.7.41), no gene assigned.
- fa1coa + 1-isotetradecanoyl-sn-glycerol 3-phosphate -> H+ + CoA + 1,2-diisotetradecanoyl-sn-glycerol 3-phosphate in the cytosol. isotetradecanoyl-1-acylglycerol-3-phosphate O-acyltransferase (EC 2.3.1.51), encoded by NZ_CP004387_1_8417_7716.
- CTP + 1,2-diisotetradecanoyl-sn-glycerol 3-phosphate <-> PPi + H+ + CDP-1,2-diisotetradecanoylglycerol in the cytosol. isotetradecanoyl-phosphatidate cytidylyltransferase (EC 2.7.7.41), no gene assigned.
- fa3coa + 1-isopentadecanoyl-sn-glycerol 3-phosphate -> H+ + CoA + 1,2-diisopentadecanoyl-sn-glycerol 3-phosphate in the cytosol. isopentadecanoyl-1-acylglycerol-3-phosphate O-acyltransferase (EC 2.3.1.51), encoded by NZ_CP004387_1_8417_7716.
- CTP + 1,2-diisopentadecanoyl-sn-glycerol 3-phosphate <-> PPi + H+ + CDP-1,2-diisopentadecanoylglycerol in the cytosol. isopentadecanoyl-phosphatidate cytidylyltransferase (EC 2.7.7.41), no gene assigned.
- fa4coa + 1-anteisopentadecanoyl-sn-glycerol 3-phosphate -> H+ + CoA + 1,2-dianteisopentadecanoyl-sn-glycerol 3-phosphate in the cytosol. anteisopentadecanoyl-1-acylglycerol-3-phosphate O-acyltransferase (EC 2.3.1.51), encoded by NZ_CP004387_1_8417_7716.
- CTP + 1,2-dianteisopentadecanoyl-sn-glycerol 3-phosphate <-> PPi + H+ + CDP-1,2-dianteisopentadecanoylglycerol in the cytosol. anteisopentadecanoyl-phosphatidate cytidylyltransferase (EC 2.7.7.41), no gene assigned.
- fa6coa + 1-isohexadecanoyl-sn-glycerol 3-phosphate -> H+ + CoA + 1,2-diisohexadecanoyl-sn-glycerol 3-phosphate in the cytosol. isohexadecanoyl-1-acylglycerol-3-phosphate O-acyltransferase (EC 2.3.1.51), encoded by NZ_CP004387_1_8417_7716.
- CTP + 1,2-diisohexadecanoyl-sn-glycerol 3-phosphate <-> PPi + H+ + CDP-1,2-diisohexadecanoylglycerol in the cytosol. isohexadecanoyl-phosphatidate cytidylyltransferase (EC 2.7.7.41), no gene assigned.
- CTP + 2-O-(3’-hydroxy)geranyl-3-O-geranyl-sn-glycerol -> PPi + CDP-2-O-(3’-hydroxy)geranyl-3-O-geranyl-sn-glycerol in the cytosol. CDP-2-O-(3'-hydroxy)geranyl-3-O-geranyl-sn-glycerol synthase (EC 2.7.7.41), no gene assigned.

Genes: NZ_CP004387_1_1795828_1796835, NZ_CP004387_1_8417_7716